Transport, Inner Membrane in Clostridium scindens ATCC 35704
Subsystem of EMBL GEMs Clostridium scindens ATCC 35704, a genome-scale metabolic model of Clostridium scindens ATCC 35704. It holds 78 reactions and 46 genes.
The model file names no subsystems; reactions are grouped by the subsystem or pathway that their identifiers have in BiGG, VMH, KEGG or MetaCyc, so a group may be only a fragment of its pathway.

- 2-dodecanoyl-sn-glycerol 3-phosphate [periplasm] → 2-dodecanoyl-sn-glycerol 3-phosphate [cytosol]. 2-Acyl-sn-glycero-3-phosphatidate (n-C12:0) transporter via facilitated diffusion (periplasm), no gene assigned.
- 2-octadecanoyl-sn-glycerol 3-phosphate [periplasm] → 2-octadecanoyl-sn-glycerol 3-phosphate [cytosol]. 2-Acyl-sn-glycero-3-phosphatidate (n-C18:0) transporter via facilitated diffusion (periplasm), no gene assigned.
- 2-Acyl-sn-glycero-3-phosphoethanolamine (n-C12:0) [periplasm] → 2-Acyl-sn-glycero-3-phosphoethanolamine (n-C12:0) [cytosol]. 2-Acyl-sn-glycero-3-phosphoethanolamine (n-C12:0) transporter via facilitated diffusion (periplasm), no gene assigned.
- 2-Acyl-sn-glycero-3-phosphoethanolamine (n-C14:1) [periplasm] → 2-Acyl-sn-glycero-3-phosphoethanolamine (n-C14:1) [cytosol]. 2-Acyl-sn-glycero-3-phosphoethanolamine (n-C14:1) transporter via facilitated diffusion (periplasm), no gene assigned.
- 2-Acyl-sn-glycero-3-phosphoethanolamine (n-C16:0) [periplasm] → 2-Acyl-sn-glycero-3-phosphoethanolamine (n-C16:0) [cytosol]. 2-Acyl-sn-glycero-3-phosphoethanolamine (n-C16:0) transporter via facilitated diffusion (periplasm), no gene assigned.
- 2-Acyl-sn-glycero-3-phosphoethanolamine (n-C16:1) [periplasm] → 2-Acyl-sn-glycero-3-phosphoethanolamine (n-C16:1) [cytosol]. 2-Acyl-sn-glycero-3-phosphoethanolamine (n-C16:1) transporter via facilitated diffusion (periplasm), no gene assigned.
- 2-Acyl-sn-glycero-3-phosphoethanolamine (n-C18:0) [periplasm] → 2-Acyl-sn-glycero-3-phosphoethanolamine (n-C18:0) [cytosol]. 2-Acyl-sn-glycero-3-phosphoethanolamine (n-C18:0) transporter via facilitated diffusion (periplasm), no gene assigned.
- 2-Acyl-sn-glycero-3-phosphoethanolamine (n-C18:1) [periplasm] → 2-Acyl-sn-glycero-3-phosphoethanolamine (n-C18:1) [cytosol]. 2-Acyl-sn-glycero-3-phosphoethanolamine (n-C18:1) transporter via facilitated diffusion (periplasm), no gene assigned.
- 2-Acyl-sn-glycero-3-phosphoglycerol (n-C14:0) [periplasm] → 2-Acyl-sn-glycero-3-phosphoglycerol (n-C14:0) [cytosol]. 2-Acyl-sn-glycero-3-phosphoglycerol (n-C14:0) transporter via facilitated diffusion (periplasm), no gene assigned.
- 2-Acyl-sn-glycero-3-phosphoglycerol (n-C14:1) [periplasm] → 2-Acyl-sn-glycero-3-phosphoglycerol (n-C14:1) [cytosol]. 2-Acyl-sn-glycero-3-phosphoglycerol (n-C14:1) transporter via facilitated diffusion (periplasm), no gene assigned.
- 2-Acyl-sn-glycero-3-phosphoglycerol (n-C16:0) [periplasm] → 2-Acyl-sn-glycero-3-phosphoglycerol (n-C16:0) [cytosol]. 2-Acyl-sn-glycero-3-phosphoglycerol (n-C16:0) transporter via facilitated diffusion (periplasm), no gene assigned.
- H+ [periplasm] + 3-Oxoadipate [periplasm] ⇌ H+ [cytosol] + 3-Oxoadipate [cytosol]. 3OXOADPt LPAREN pp RPAREN, no gene assigned.
- H+ [periplasm] + 4-Hydroxyphenylacetate [periplasm] → H+ [cytosol] + 4-Hydroxyphenylacetate [cytosol]. 4 hydroxyphenylacetate transport in via proton symport periplasm, encoded by WP_004606437.1.
- Adenine [periplasm] + H+ [periplasm] ⇌ Adenine [cytosol] + H+ [cytosol]. Adenine transport via proton symport (reversible) (periplasm), encoded by HDCHBGLK_RS12375 [WP_004607765_1] or HDCHBGLK_RS07090 [WP_039909893_1].
- ATP [cytosol] + H2O [cytosol] + D-Alanyl-D-alanine [periplasm] → ADP [cytosol] + D-Alanyl-D-alanine [cytosol] + H+ [cytosol] + Phosphate [cytosol]. D-alanyl-D-alanine (DalaDala) transport via ABC system (periplasm), encoded by (HDCHBGLK_RS11295 [WP_004607073_1] and HDCHBGLK_RS11290 [WP_004607074_1] and HDCHBGLK_RS11285 [WP_004607075_1] and WP_004607076.1 and HDCHBGLK_RS11275 [WP_004607077_1]) or (HDCHBGLK_RS11295 [WP_004607073_1] and HDCHBGLK_RS11290 [WP_004607074_1] and HDCHBGLK_RS11285 [WP_004607075_1] and HDCHBGLK_RS11275 [WP_004607077_1] and HDCHBGLK_RS04695 [WP_039909632_1]) or (HDCHBGLK_RS11295 [WP_004607073_1] and HDCHBGLK_RS11290 [WP_004607074_1] and HDCHBGLK_RS11285 [WP_004607075_1] and HDCHBGLK_RS08565 [WP_004608450_1] and HDCHBGLK_RS04695 [WP_039909632_1]) or (HDCHBGLK_RS11290 [WP_004607074_1] and HDCHBGLK_RS11285 [WP_004607075_1] and WP_004607076.1 and HDCHBGLK_RS11275 [WP_004607077_1] and HDCHBGLK_RS03030 [WP_004607382_1]).
- L-Alanine [periplasm] + Sodium [periplasm] → L-Alanine [cytosol] + Sodium [cytosol]. L-alanine transport in via sodium symport (periplasm), encoded by HDCHBGLK_RS14020 [WP_004606326_1] or HDCHBGLK_RS08130 [WP_004608557_1].
- L-Arabinose [periplasm] + H+ [periplasm] ⇌ L-Arabinose [cytosol] + H+ [cytosol]. L-arabinose transport via proton symport (periplasm), encoded by HDCHBGLK_RS07240 [WP_004607860_1].
- L-Aspartate [periplasm] + H+ [periplasm] → L-Aspartate [cytosol] + H+ [cytosol]. L-aspartate transport in via proton symport (periplasm), encoded by HDCHBGLK_RS15425 [WP_004606025_1].
- ATP [cytosol] + H2O [cytosol] + Cys-Gly [periplasm] → ADP [cytosol] + Cys-Gly [cytosol] + H+ [cytosol] + Phosphate [cytosol]. L-Cysteinylglycine (Cys-Gly) transport via ABC system (periplasm), encoded by (HDCHBGLK_RS11295 [WP_004607073_1] and HDCHBGLK_RS11290 [WP_004607074_1] and HDCHBGLK_RS11285 [WP_004607075_1] and WP_004607076.1 and HDCHBGLK_RS11275 [WP_004607077_1]) or (HDCHBGLK_RS11295 [WP_004607073_1] and HDCHBGLK_RS11290 [WP_004607074_1] and HDCHBGLK_RS11285 [WP_004607075_1] and HDCHBGLK_RS11275 [WP_004607077_1] and HDCHBGLK_RS04695 [WP_039909632_1]) or (HDCHBGLK_RS11295 [WP_004607073_1] and HDCHBGLK_RS11290 [WP_004607074_1] and HDCHBGLK_RS11285 [WP_004607075_1] and HDCHBGLK_RS08565 [WP_004608450_1] and HDCHBGLK_RS04695 [WP_039909632_1]) or (HDCHBGLK_RS11290 [WP_004607074_1] and HDCHBGLK_RS11285 [WP_004607075_1] and WP_004607076.1 and HDCHBGLK_RS11275 [WP_004607077_1] and HDCHBGLK_RS03030 [WP_004607382_1]).
- Choline [periplasm] + H+ [periplasm] → Choline [cytosol] + H+ [cytosol]. Choline transport via proton symport (periplasm), encoded by HDCHBGLK_RS07690 [WP_004605357_1].
- 2-Dehydro-3-deoxy-D-gluconate [periplasm] + H+ [periplasm] ⇌ 2-Dehydro-3-deoxy-D-gluconate [cytosol] + H+ [cytosol]. 2-dehydro-3-deoxy-D-gluconate transport via proton symport, reversible (periplasm), encoded by HDCHBGLK_RS08715 [WP_039910064_1].
- Formaldehyde [periplasm] ⇌ Formaldehyde [cytosol]. Formaldehyde transport via diffusion (periplasm), spontaneous (no gene).
- GTP [cytosol] + H2O [cytosol] + Fe2+ [periplasm] → Fe2+ [cytosol] + GDP [cytosol] + H+ [cytosol] + Phosphate [cytosol]. Iron (II) transport via ABC system (GTP) (periplasm), encoded by era [WP_004606818_1].
- ATP [cytosol] + H2O [cytosol] + Sn-Glycero-3-phosphoethanolamine [periplasm] → ADP [cytosol] + Sn-Glycero-3-phosphoethanolamine [cytosol] + H+ [cytosol] + Phosphate [cytosol]. Sn-glycerol-3-phosphoethanolamine transport via ABC system (periplasm), encoded by HDCHBGLK_RS17495 [WP_004604834_1] and HDCHBGLK_RS12080 [WP_004606910_1] and HDCHBGLK_RS07625 [WP_004607775_1] and HDCHBGLK_RS07620 [WP_004607776_1].
- ATP [cytosol] + H2O [cytosol] + Glycerophosphoglycerol [periplasm] → ADP [cytosol] + Glycerophosphoglycerol [cytosol] + H+ [cytosol] + Phosphate [cytosol]. Sn-glycerol-3-phosphoglycerol transport via ABC system (periplasm), encoded by HDCHBGLK_RS17495 [WP_004604834_1] and HDCHBGLK_RS12080 [WP_004606910_1] and HDCHBGLK_RS07625 [WP_004607775_1] and HDCHBGLK_RS07620 [WP_004607776_1].
- ATP [cytosol] + H2O [cytosol] + D-Galactose [periplasm] → ADP [cytosol] + D-Galactose [cytosol] + H+ [cytosol] + Phosphate [cytosol]. D-galactose transport via ABC system (periplasm) (EC 3.6.3.17), encoded by mglC [WP_004606555_1] and HDCHBGLK_RS04685 [WP_004606557_1] and HDCHBGLK_RS04680 [WP_009248332_1].
- ATP [cytosol] + H2O [cytosol] + D-Glucose [periplasm] → ADP [cytosol] + D-Glucose [cytosol] + H+ [cytosol] + Phosphate [cytosol]. D-glucose transport via ABC system (periplasm) (EC 3.6.3.17), encoded by mglC [WP_004606555_1] and HDCHBGLK_RS04685 [WP_004606557_1] and HDCHBGLK_RS04680 [WP_009248332_1].
- D-Gluconate [periplasm] + H+ [periplasm] ⇌ D-Gluconate [cytosol] + H+ [cytosol]. D-gluconate transport via proton symport, reversible (periplasm), encoded by HDCHBGLK_RS16395 [WP_004606666_1].
- L-Glutamate [periplasm] + H+ [periplasm] ⇌ L-Glutamate [cytosol] + H+ [cytosol]. L-glutamate transport via proton symport, reversible (periplasm), encoded by HDCHBGLK_RS15425 [WP_004606025_1].
- ATP [cytosol] + H2O [cytosol] + Glycerol 3-phosphate [periplasm] → ADP [cytosol] + Glycerol 3-phosphate [cytosol] + H+ [cytosol] + Phosphate [cytosol]. Sn-Glycerol 3-phosphate transport via ABC system (periplasm) (EC 3.6.3.20), encoded by HDCHBGLK_RS17495 [WP_004604834_1] and HDCHBGLK_RS12080 [WP_004606910_1] and HDCHBGLK_RS07625 [WP_004607775_1] and HDCHBGLK_RS07620 [WP_004607776_1].
- Glycerol [cytosol] ⇌ Glycerol [periplasm]. Glycerol transport via channel (periplasm), spontaneous (no gene).
- Glycine [periplasm] + Sodium [periplasm] → Glycine [cytosol] + Sodium [cytosol]. Glycine transport in via sodium symport (periplasm), encoded by HDCHBGLK_RS14020 [WP_004606326_1] or HDCHBGLK_RS08130 [WP_004608557_1].
- Guanine [periplasm] + H+ [periplasm] → Guanine [cytosol] + H+ [cytosol]. Guanine transport in via proton symport (periplasm), encoded by HDCHBGLK_RS12375 [WP_004607765_1].
- Guanine [periplasm] ⇌ Guanine [cytosol]. Guanine transport via diffusion (periplasm), no gene assigned.
- H2O [periplasm] ⇌ H2O [cytosol]. H2O transport via diffusion (periplasm), spontaneous (no gene).
- Hydrogen sulfide [cytosol] → Hydrogen sulfide [periplasm]. H2s transport (periplasm), spontaneous (no gene).
- H+ [periplasm] + Hexanoate (n-C6:0) [periplasm] ⇌ H+ [cytosol] + Hexanoate (n-C6:0) [cytosol]. Hexanoate transport via proton symport, reversible (periplasm), no gene assigned.
- H+ [periplasm] + Hypoxanthine [periplasm] → H+ [cytosol] + Hypoxanthine [cytosol]. Hypoxanthine transport in via proton symport (periplasm), encoded by HDCHBGLK_RS12375 [WP_004607765_1].
- Myo-Inositol [periplasm] + Sodium [periplasm] → Myo-Inositol [cytosol] + Sodium [cytosol]. Na+/myo-inositol symporter (periplasm), encoded by HDCHBGLK_RS10220 [WP_004605210_1].
- L-alanine-L-glutamate [periplasm] + H+ [periplasm] → L-alanine-L-glutamate [cytosol] + H+ [cytosol]. L-alanyl-L-glutamate transport in via proton symport (periplasm), encoded by HDCHBGLK_RS00820 [WP_004608204_1].
- ATP [cytosol] + H2O [cytosol] + 1,2-didodecanoyl-sn-glycerol 3-phosphate [cytosol] → ADP [cytosol] + H+ [cytosol] + Phosphate [cytosol] + 1,2-didodecanoyl-sn-glycerol 3-phosphate [periplasm]. Phosphatidate transport via ABC system (n-C12:0, periplasm), encoded by HDCHBGLK_RS11560 [WP_039909704_1].
- ATP [cytosol] + H2O [cytosol] + 1,2-ditetradecanoyl-sn-glycerol 3-phosphate [cytosol] → ADP [cytosol] + H+ [cytosol] + Phosphate [cytosol] + 1,2-ditetradecanoyl-sn-glycerol 3-phosphate [periplasm]. Phosphatidate transport via ABC system (n-C14:0, periplasm), encoded by HDCHBGLK_RS11560 [WP_039909704_1].
- ATP [cytosol] + H2O [cytosol] + 1,2-dihexadecanoyl-sn-glycerol 3-phosphate [cytosol] → ADP [cytosol] + H+ [cytosol] + Phosphate [cytosol] + 1,2-dihexadecanoyl-sn-glycerol 3-phosphate [periplasm]. Phosphatidate transport via ABC system (n-C16:0, periplasm), encoded by HDCHBGLK_RS11560 [WP_039909704_1].
- ATP [cytosol] + H2O [cytosol] + 1,2-dihexadec-9-enoyl-sn-glycerol 3-phosphate [cytosol] → ADP [cytosol] + H+ [cytosol] + Phosphate [cytosol] + 1,2-dihexadec-9-enoyl-sn-glycerol 3-phosphate [periplasm]. Phosphatidate transport via ABC system (n-C16:1, periplasm), encoded by HDCHBGLK_RS11560 [WP_039909704_1].
- ATP [cytosol] + H2O [cytosol] + 1,2-dioctadec-11-enoyl-sn-glycerol 3-phosphate [cytosol] → ADP [cytosol] + H+ [cytosol] + Phosphate [cytosol] + 1,2-dioctadec-11-enoyl-sn-glycerol 3-phosphate [periplasm]. Phosphatidate transport via ABC system (n-C18:1, periplasm), encoded by HDCHBGLK_RS11560 [WP_039909704_1].
- ATP [cytosol] + H2O [cytosol] + Phosphatidylethanolamine (didodecanoyl, n-C12:0) [cytosol] → ADP [cytosol] + H+ [cytosol] + Phosphate [cytosol] + Phosphatidylethanolamine (didodecanoyl, n-C12:0) [periplasm]. Phosphatidylethanolamine transport via ABC system (n-C12:0, periplasm), encoded by HDCHBGLK_RS11555 [WP_004607020_1] or HDCHBGLK_RS11560 [WP_039909704_1].
- ATP [cytosol] + H2O [cytosol] + Phosphatidylethanolamine (ditetradecanoyl, n-C14:0) [cytosol] → ADP [cytosol] + H+ [cytosol] + Phosphate [cytosol] + Phosphatidylethanolamine (ditetradecanoyl, n-C14:0) [periplasm]. Phosphatidylethanolamine transport via ABC system (n-C14:0, periplasm), encoded by HDCHBGLK_RS11560 [WP_039909704_1].
- ATP [cytosol] + H2O [cytosol] + Phosphatidylethanolamine (ditetradec-7-enoyl, n-C14:1) [cytosol] → ADP [cytosol] + H+ [cytosol] + Phosphate [cytosol] + Phosphatidylethanolamine (ditetradec-7-enoyl, n-C14:1) [periplasm]. Phosphatidylethanolamine transport via ABC system (n-C14:1, periplasm), encoded by HDCHBGLK_RS11560 [WP_039909704_1].
- ATP [cytosol] + H2O [cytosol] + Phosphatidylethanolamine (dihexadecanoyl, n-C16:0) [cytosol] → ADP [cytosol] + H+ [cytosol] + Phosphate [cytosol] + Phosphatidylethanolamine (dihexadecanoyl, n-C16:0) [periplasm]. Phosphatidylethanolamine transport via ABC system (n-C16:0, periplasm), encoded by HDCHBGLK_RS11555 [WP_004607020_1] or HDCHBGLK_RS11560 [WP_039909704_1].
- ATP [cytosol] + H2O [cytosol] + Phosphatidylethanolamine (dihexadec-9enoyl, n-C16:1) [cytosol] → ADP [cytosol] + H+ [cytosol] + Phosphate [cytosol] + Phosphatidylethanolamine (dihexadec-9enoyl, n-C16:1) [periplasm]. Phosphatidylethanolamine transport via ABC system (n-C16:1, periplasm), encoded by HDCHBGLK_RS11555 [WP_004607020_1] or HDCHBGLK_RS11560 [WP_039909704_1].
- ATP [cytosol] + H2O [cytosol] + Phosphatidylethanolamine (dioctadecanoyl, n-C18:0) [cytosol] → ADP [cytosol] + H+ [cytosol] + Phosphate [cytosol] + Phosphatidylethanolamine (dioctadecanoyl, n-C18:0) [periplasm]. Phosphatidylethanolamine transport via ABC system (n-C18:0, periplasm), encoded by HDCHBGLK_RS11555 [WP_004607020_1] or HDCHBGLK_RS11560 [WP_039909704_1].
- ATP [cytosol] + H2O [cytosol] + Phosphatidylethanolamine (dioctadec-11-enoyl, n-C18:1) [cytosol] → ADP [cytosol] + H+ [cytosol] + Phosphate [cytosol] + Phosphatidylethanolamine (dioctadec-11-enoyl, n-C18:1) [periplasm]. Phosphatidylethanolamine transport via ABC system (n-C18:1, periplasm), encoded by HDCHBGLK_RS11555 [WP_004607020_1] or HDCHBGLK_RS11560 [WP_039909704_1].
- ATP [cytosol] + H2O [cytosol] + Phosphatidylglycerol (didodecanoyl, n-C12:0) [cytosol] → ADP [cytosol] + H+ [cytosol] + Phosphate [cytosol] + Phosphatidylglycerol (didodecanoyl, n-C12:0) [periplasm]. Phosphatidylglycerol transport via ABC system (n-C12:0, periplasm), encoded by HDCHBGLK_RS11560 [WP_039909704_1].
- ATP [cytosol] + H2O [cytosol] + Phosphatidylglycerol (ditetradecanoyl, n-C14:0) [cytosol] → ADP [cytosol] + H+ [cytosol] + Phosphate [cytosol] + Phosphatidylglycerol (ditetradecanoyl, n-C14:0) [periplasm]. Phosphatidylglycerol transport via ABC system (n-C14:0, periplasm), encoded by HDCHBGLK_RS11560 [WP_039909704_1].
- ATP [cytosol] + H2O [cytosol] + Phosphatidylglycerol (ditetradec-7-enoyl, n-C14:1) [cytosol] → ADP [cytosol] + H+ [cytosol] + Phosphate [cytosol] + Phosphatidylglycerol (ditetradec-7-enoyl, n-C14:1) [periplasm]. Phosphatidylglycerol transport via ABC system (n-C14:1, periplasm), encoded by HDCHBGLK_RS11560 [WP_039909704_1].
- ATP [cytosol] + H2O [cytosol] + Phosphatidylglycerol (dihexadecanoyl, n-C16:0) [cytosol] → ADP [cytosol] + H+ [cytosol] + Phosphate [cytosol] + Phosphatidylglycerol (dihexadecanoyl, n-C16:0) [periplasm]. Phosphatidylglycerol transport via ABC system (n-C16:0, periplasm), encoded by HDCHBGLK_RS11560 [WP_039909704_1].
- ATP [cytosol] + H2O [cytosol] + Phosphatidylglycerol (dihexadec-9-enoyl, n-C16:1) [cytosol] → ADP [cytosol] + H+ [cytosol] + Phosphate [cytosol] + Phosphatidylglycerol (dihexadec-9-enoyl, n-C16:1) [periplasm]. Phosphatidylglycerol transport via ABC system (n-C16:1, periplasm), encoded by HDCHBGLK_RS11560 [WP_039909704_1].
- ATP [cytosol] + H2O [cytosol] + Phosphatidylglycerol (dioctadecanoyl, n-C18:0) [cytosol] → ADP [cytosol] + H+ [cytosol] + Phosphate [cytosol] + Phosphatidylglycerol (dioctadecanoyl, n-C18:0) [periplasm]. Phosphatidylglycerol transport via ABC system (n-C18:0, periplasm), encoded by HDCHBGLK_RS11560 [WP_039909704_1].
- ATP [cytosol] + H2O [cytosol] + Phosphatidylglycerol (dioctadec-11-enoyl, n-C18:1) [cytosol] → ADP [cytosol] + H+ [cytosol] + Phosphate [cytosol] + Phosphatidylglycerol (dioctadec-11-enoyl, n-C18:1) [periplasm]. Phosphatidylglycerol transport via ABC system (n-C18:1, periplasm), encoded by HDCHBGLK_RS11560 [WP_039909704_1].
- ATP [cytosol] + H2O [cytosol] + Phosphatidylglycerophosphate (didodecanoyl, n-C12:0) [cytosol] → ADP [cytosol] + H+ [cytosol] + Phosphate [cytosol] + Phosphatidylglycerophosphate (didodecanoyl, n-C12:0) [periplasm]. Phosphatidylglycerophosphate transport via ABC system (n-C12:0, periplasm), encoded by HDCHBGLK_RS11555 [WP_004607020_1] or HDCHBGLK_RS11560 [WP_039909704_1].
- ATP [cytosol] + H2O [cytosol] + Phosphatidylglycerophosphate (ditetradecanoyl, n-C14:0) [cytosol] → ADP [cytosol] + H+ [cytosol] + Phosphate [cytosol] + Phosphatidylglycerophosphate (ditetradecanoyl, n-C14:0) [periplasm]. Phosphatidylglycerophosphate transport via ABC system (n-C14:0, periplasm), encoded by HDCHBGLK_RS11560 [WP_039909704_1].
- ATP [cytosol] + H2O [cytosol] + Phosphatidylglycerophosphate (ditetradec-7-enoyl, n-C14:1) [cytosol] → ADP [cytosol] + H+ [cytosol] + Phosphate [cytosol] + Phosphatidylglycerophosphate (ditetradec-7-enoyl, n-C14:1) [periplasm]. Phosphatidylglycerophosphate transport via ABC system (n-C14:1, periplasm), encoded by HDCHBGLK_RS11560 [WP_039909704_1].
- ATP [cytosol] + H2O [cytosol] + Phosphatidylglycerophosphate (dihexadecanoyl, n-C16:0) [cytosol] → ADP [cytosol] + H+ [cytosol] + Phosphate [cytosol] + Phosphatidylglycerophosphate (dihexadecanoyl, n-C16:0) [periplasm]. Phosphatidylglycerophosphate transport via ABC system (n-C16:0, periplasm), encoded by HDCHBGLK_RS11555 [WP_004607020_1] or HDCHBGLK_RS11560 [WP_039909704_1].
- ATP [cytosol] + H2O [cytosol] + Phosphatidylglycerophosphate (dihexadec-9-enoyl, n-C16:1) [cytosol] → ADP [cytosol] + H+ [cytosol] + Phosphate [cytosol] + Phosphatidylglycerophosphate (dihexadec-9-enoyl, n-C16:1) [periplasm]. Phosphatidylglycerophosphate transport via ABC system (n-C16:1, periplasm), encoded by HDCHBGLK_RS11555 [WP_004607020_1] or HDCHBGLK_RS11560 [WP_039909704_1].
- ATP [cytosol] + H2O [cytosol] + Phosphatidylglycerophosphate (dioctadecanoyl, n-C18:0) [cytosol] → ADP [cytosol] + H+ [cytosol] + Phosphate [cytosol] + Phosphatidylglycerophosphate (dioctadecanoyl, n-C18:0) [periplasm]. Phosphatidylglycerophosphate transport via ABC system (n-C18:0, periplasm), encoded by HDCHBGLK_RS11555 [WP_004607020_1] or HDCHBGLK_RS11560 [WP_039909704_1].
- ATP [cytosol] + H2O [cytosol] + Phosphatidylglycerophosphate (dioctadec-11-enoyl, n-C18:1) [cytosol] → ADP [cytosol] + H+ [cytosol] + Phosphate [cytosol] + Phosphatidylglycerophosphate (dioctadec-11-enoyl, n-C18:1) [periplasm]. Phosphatidylglycerophosphate transport via ABC system (n-C18:1, periplasm), encoded by HDCHBGLK_RS11555 [WP_004607020_1] or HDCHBGLK_RS11560 [WP_039909704_1].
- ATP [cytosol] + H2O [cytosol] + Protoheme [cytosol] → ADP [cytosol] + H+ [cytosol] + Phosphate [cytosol] + Protoheme [periplasm]. Protoheme transport via ABC system (periplasm) (EC 3.6.3.41), no gene assigned.
- 3 Sodium [periplasm] + Phosphate [periplasm] → 3 Sodium [cytosol] + Phosphate [cytosol]. Phosphate transport in via three Na+ symporter (periplasm), encoded by HDCHBGLK_RS15725 [WP_004605963_1].
- H2O [cytosol] + Diphosphate [cytosol] → 2 Phosphate [cytosol] + H+ [periplasm]. Inorganic diphosphatase (one proton translocation) (periplasm) (EC 3.6.1.1), encoded by HDCHBGLK_RS01040 [WP_004606830_1].
- ATP [cytosol] + H2O [cytosol] + L-Prolinylglycine [periplasm] → ADP [cytosol] + H+ [cytosol] + Phosphate [cytosol] + L-Prolinylglycine [cytosol]. L-Prolinylglycine (Pro-Gly) transport via ABC system (periplasm), encoded by (HDCHBGLK_RS11295 [WP_004607073_1] and HDCHBGLK_RS11290 [WP_004607074_1] and HDCHBGLK_RS11285 [WP_004607075_1] and WP_004607076.1 and HDCHBGLK_RS11275 [WP_004607077_1]) or (HDCHBGLK_RS11295 [WP_004607073_1] and HDCHBGLK_RS11290 [WP_004607074_1] and HDCHBGLK_RS11285 [WP_004607075_1] and HDCHBGLK_RS11275 [WP_004607077_1] and HDCHBGLK_RS04695 [WP_039909632_1]) or (HDCHBGLK_RS11295 [WP_004607073_1] and HDCHBGLK_RS11290 [WP_004607074_1] and HDCHBGLK_RS11285 [WP_004607075_1] and HDCHBGLK_RS08565 [WP_004608450_1] and HDCHBGLK_RS04695 [WP_039909632_1]) or (HDCHBGLK_RS11290 [WP_004607074_1] and HDCHBGLK_RS11285 [WP_004607075_1] and WP_004607076.1 and HDCHBGLK_RS11275 [WP_004607077_1] and HDCHBGLK_RS03030 [WP_004607382_1]).
- Sodium [periplasm] + L-Proline [periplasm] → Sodium [cytosol] + L-Proline [cytosol]. Na+/Proline-L symporter (periplasm), encoded by HDCHBGLK_RS16180 [WP_039909671_1].
- ATP [cytosol] + H2O [cytosol] + D-Ribose [periplasm] → ADP [cytosol] + H+ [cytosol] + Phosphate [cytosol] + D-Ribose [cytosol]. D-ribose transport via ABC system (periplasm) (EC 3.6.3.17), encoded by HDCHBGLK_RS03425 [WP_009248260_1] or (HDCHBGLK_RS02020 [WP_004604956_1] and HDCHBGLK_RS14100 [WP_004606308_1] and HDCHBGLK_RS02410 [WP_004607250_1] and rbsD [WP_009249510_1]) or (HDCHBGLK_RS14100 [WP_004606308_1] and HDCHBGLK_RS02410 [WP_004607250_1] and HDCHBGLK_RS03425 [WP_009248260_1] and rbsD [WP_009249510_1]) or (HDCHBGLK_RS04000 [WP_004606405_1] and HDCHBGLK_RS06440 [WP_004607137_1] and HDCHBGLK_RS03425 [WP_009248260_1] and rbsD [WP_009249510_1]).
- Sodium [periplasm] + L-Serine [periplasm] → Sodium [cytosol] + L-Serine [cytosol]. L-serine via sodium symport (periplasm), encoded by sstT [WP_009248778_1].
- Sodium [periplasm] + L-Threonine [periplasm] → Sodium [cytosol] + L-Threonine [cytosol]. L-threonine  via sodium symport (periplasm), encoded by sstT [WP_009248778_1].
- H+ [periplasm] + Uracil [periplasm] → H+ [cytosol] + Uracil [cytosol]. Uracil transport in via proton symport (periplasm), encoded by uraA [WP_004607457_1].
- H+ [periplasm] + L-Xylulose [periplasm] → H+ [cytosol] + L-Xylulose [cytosol]. L-xylulose transport in via proton symport (periplasm), encoded by HDCHBGLK_RS03555 [WP_004607462_1] and HDCHBGLK_RS03550 [WP_004607463_1] and HDCHBGLK_RS03545 [WP_004607464_1].
- H+ [periplasm] + D Arabinose [periplasm] → H+ [cytosol] + D Arabinose [cytosol]. D-arabinose transport via proton symport (periplasm), encoded by HDCHBGLK_RS07240 [WP_004607860_1].
- H+ [periplasm] + D Arabinose [cytosol] → H+ [cytosol] + D Arabinose [periplasm]. D-arabinose transport via proton antiport (periplasm), encoded by HDCHBGLK_RS02025 [WP_004604955_1].

Genes: WP_004606437.1, HDCHBGLK_RS12375, HDCHBGLK_RS07090, HDCHBGLK_RS11295, HDCHBGLK_RS11290, HDCHBGLK_RS11285, WP_004607076.1, HDCHBGLK_RS11275, HDCHBGLK_RS04695, HDCHBGLK_RS08565, HDCHBGLK_RS03030, HDCHBGLK_RS14020, HDCHBGLK_RS08130, HDCHBGLK_RS07240, HDCHBGLK_RS15425, HDCHBGLK_RS07690, HDCHBGLK_RS02025, HDCHBGLK_RS08715, era, HDCHBGLK_RS17495, HDCHBGLK_RS12080, HDCHBGLK_RS07625, HDCHBGLK_RS07620, mglC, HDCHBGLK_RS04685, HDCHBGLK_RS04680, HDCHBGLK_RS16395, HDCHBGLK_RS10220, HDCHBGLK_RS00820, HDCHBGLK_RS11560, HDCHBGLK_RS11555, HDCHBGLK_RS15725, HDCHBGLK_RS01040, HDCHBGLK_RS16180, HDCHBGLK_RS03425, HDCHBGLK_RS02020, HDCHBGLK_RS14100, HDCHBGLK_RS02410, rbsD, HDCHBGLK_RS04000, HDCHBGLK_RS06440, sstT, uraA, HDCHBGLK_RS03555, HDCHBGLK_RS03550, HDCHBGLK_RS03545